Path2Models BMID000000141826: Isoquinoline alkaloid biosynthesis
Organism: Desulfotomaculum carboxydivorans (strain DSM 14880 / VKM B-2319 / CO-1-SRB)
2 reactions and 3 genes.
The model assigns no subsystems; reactions are grouped by the KEGG pathway of their KEGG reaction, so a group may be only a fragment of its pathway. Arrows are two-way because the pipeline did not curate directions.

- 2-oxoglutarate + L-tyrosine zwitterion <=> 3-(4-hydroxyphenyl)pyruvate + L-glutamate in the intracellular. L-tyrosine:2-oxoglutarate aminotransferase (EC 2.6.1.1, 2.6.1.5, 2.6.1.57, 2.6.1.9), encoded by Desca_1276 or Desca_2020 or Desca_1746.
- H(+) + H2O + dioxygen + L-tyrosine zwitterion <=> H(+) + NH4(+) + 3-(4-hydroxyphenyl)pyruvate + hydrogen peroxide in the intracellular. L-Tyrosine:oxygen oxidoreductase (deaminating) (EC 1.4.3.2), encoded by Desca_1276 or Desca_1746 or Desca_2020.